AGORA2 Helicobacter pylori Hp H 6: Fatty acid oxidation
Organism: Helicobacter pylori Hp H 6
8 reactions and 5 genes.
Reactions are grouped by the subsystem they have in other AGORA2 strains.

reaction | equation | compartment | EC | gene rule | PMID
acetyl-CoA C-acyltransferase (butanoyl-CoA) (r) | Acetyl-CoA + Butanoyl-CoA ⇌ 3-Oxohexanoyl-CoA + CoA | cytoplasm | 2.3.1.16 | AYS12_RS03760 or WP_001889775.1 or AYS12_RS03760 | -
acetyl-CoA C-acyltransferase (hexanoyl-CoA) (r) | Acetyl-CoA + Hexanoyl-CoA (n-C6:0CoA) ⇌ 3-Oxooctanoyl-CoA + CoA | cytoplasm | 2.3.1.16 | AYS12_RS03760 | -
acetyl-CoA C-acyltransferase (octanoyl-CoA) (r) | Acetyl-CoA + Octanoyl-CoA (n-C8:0CoA) ⇌ 3-Oxodecanoyl-CoA + CoA | cytoplasm | 2.3.1.16 | AYS12_RS03760 | -
acetyl-CoA C-acyltransferase (decanoyl-CoA) (r) | Acetyl-CoA + Decanoyl-CoA (n-C10:0CoA) ⇌ 3-Oxododecanoyl-CoA + CoA | cytoplasm | 2.3.1.16 | AYS12_RS03760 | -
acetyl-CoA C-acyltransferase (dodecanoyl-CoA) (r) | Acetyl-CoA + Dodecanoyl-CoA (n-C12:0CoA) ⇌ 3-Oxotetradecanoyl-CoA + CoA | cytoplasm | 2.3.1.16 | AYS12_RS03760 | -
acetyl-CoA C-acyltransferase (tetradecanoyl-CoA) (r) | Acetyl-CoA + Tetradecanoyl-CoA (n-C14:0CoA) ⇌ 3-oxopalmitoyl-CoA(4-) + CoA | cytoplasm | 2.3.1.16 | AYS12_RS03760 | -
O-Acylcarnitine acylhydrolase | H2O + O-Acylcarnitine ⇌ R total + L-Carnitine + H+ | cytoplasm | - | WP_000542149.1 | -
Acetyl Coenzyme A Acp Transacylase | acyl carrier protein + Acetyl-CoA ⇌ Acetyl-ACP + CoA | cytoplasm | 2.3.1.38 | AYS12_RS01425 and AYS12_RS03095 | -

Genes: AYS12_RS03760, WP_001889775.1, WP_000542149.1, AYS12_RS01425, AYS12_RS03095